Histidine Biosynthesis (SMP0403421)

Organism: Campylobacter lari RM2100
Category: Metabolite Pathway / Metabolic
Propagated by homology from SMP0000830

Description:
Histidine biosynthesis starts with a product of PRPP biosynthesis pathway, phosphoribosyl pyrophosphate which interacts with a hydrogen ion through an ATP phosphoribosyltransferase resulting in an pyrophosphate and a phosphoribosyl-ATP. The phosphoribosyl-ATP interacts with water through a phosphoribosyl-AMP cyclohydrolase / phosphoribosyl-ATP pyrophosphatase resulting in the release of pyrophosphate, hydrogen ion and a phosphoribosyl-AMP. The same enzyme proceeds to interact with phosphoribosyl-AMP and water resulting in a 1-(5'-Phosphoribosyl)-5-amino-4-imidazolecarboxamide. The product is then isomerized by a N-(5'-phospho-L-ribosyl-formimino)-5-amino-1-(5'-phosphoribosyl)-4-imidazolecarboxamide isomerase resulting in a PhosphoribosylformiminoAICAR-phosphate, which reacts with L-glutamine through an imidazole glycerol phosphate synthase resulting in a L-glutamic acid, hydrogen ion, 5-aminoimidazole-4-carboxamide and a D-erythro-imidazole-glycerol-phosphate. D-erythro-imidazole-glycerol-phosphate reacts with a imidazoleglycerol-phosphate dehydratase / histidinol-phosphatase, dehydrating the compound and resulting in a imidazole acetol-phosphate. Next, imidazole acetol-phosphate reacts with L-glutamic acid through a histidinol-phosphate aminotransferase, releasing oxoglutaric acid and L-histidinol-phosphate. The latter compound interacts with water and a imidazoleglycerol-phosphate dehydratase / histidinol-phosphatase resulting in L-histidinol and phosphate. L-histidinol interacts with a NAD-driven histidinol dehydrogenase resulting in a Histidinal. Histidinal in turn reacts with water in a NAD driven histidinal dehydrogenase resulting in L-Histidine. L-Histidine then represses ATP phosphoribosyltransferase, regulation its own biosynthesis.